Fatty acid elongation in an organism or community that the file does not name
Subsystem of Automatically generated model for Zebrafish-Skin-het - Zebrafish-Skin-het (SimonLammmm/ad-pd-retinoid), a genome-scale metabolic model of an organism or community that the file does not name. It holds 21 reactions.
The model file names no subsystems; reactions are grouped by the subsystem or pathway that their identifiers have in BiGG, VMH, KEGG or MetaCyc, so a group may be only a fragment of its pathway.

1. hexadecanoyl-CoA:NADP+ trans-2-oxidoreductase; [mitochondrial inner membrane], EC 1.3.1.38
   Nicotinamide adenine dinucleotide phosphate [mitochondrial matrix] + Palmitoyl-CoA (n-C16:0CoA) [membrane] <-> Nicotinamide adenine dinucleotide phosphate - reduced [mitochondrial matrix] + H+ [mitochondrial matrix] + Trans-Hexadec-2-enoyl-CoA [mitochondrial matrix]
   KEGG R01278

2. trans-Hex-2-enoyl-CoA reductase [mitochondrial inner membrane], EC 1.3.1.38
   Nicotinamide adenine dinucleotide phosphate - reduced + H+ + Trans-Hex-2-enoyl-CoA -> Nicotinamide adenine dinucleotide phosphate + Hexanoyl-CoA (n-C6:0CoA)  (mitochondrial matrix)
   KEGG R06985

3. Hexanoyl-CoA:acetyl-CoA C-acyltransferase [mitochondria], EC 2.3.1.16
   Acetyl-CoA + Hexanoyl-CoA (n-C6:0CoA) <-> Coenzyme A + 3-Oxooctanoyl-CoA  (mitochondrial matrix)
   KEGG R04747

4. Hexanoyl-CoA:acetyl-CoA C-acyltransferase [mitochondrial inner membrane], EC 2.3.1.16
   Acetyl-CoA + Hexanoyl-CoA (n-C6:0CoA) <-> Coenzyme A + 3-Oxooctanoyl-CoA  (mitochondrial matrix)
   KEGG R04747

5. b-ketoacyl synthetase (palmitate, n-C16:0)  [cytosol], EC 2.3.1.85
   14 Nicotinamide adenine dinucleotide phosphate - reduced [cytoplasm] + Acetyl-CoA [cytoplasm] + 20 proton [cytoplasm] + 7 Malonyl-CoA [cytoplasm] -> 6 H2O [cytoplasm] + 14 Nicotinamide adenine dinucleotide phosphate [cytoplasm] + 8 Coenzyme A [cytoplasm] + 7 CO2 [cytoplasm] + Hexadecanoate (n-C16:0) [membrane]

6. Acyl-CoA:acetyl-CoA C-acyltransferase [mitochondria], EC 2.3.1.16
   Coenzyme A + 3-Oxoacyl-CoA -> Acetyl-CoA + Acyl-CoA  (mitochondrial matrix)
   KEGG R00391

7. butanoyl-CoA:acetyl-CoA C-butanoyltransferase [mitochondria], EC 2.3.1.16
   Acetyl-CoA + Butanoyl-CoA <-> Coenzyme A + 3-Oxohexanoyl-CoA  (mitochondrial matrix)
   KEGG R01177

8. butanoyl-CoA:acetyl-CoA C-butanoyltransferase [mitochondrial inner membrane], EC 2.3.1.16
   Acetyl-CoA + Butanoyl-CoA <-> Coenzyme A + 3-Oxohexanoyl-CoA  (mitochondrial matrix)
   KEGG R01177

9. Octanoyl-CoA:acetyl-CoA C-acyltransferase [mitochondria], EC 2.3.1.16
   Acetyl-CoA + Octanoyl-CoA (n-C8:0CoA) <-> Coenzyme A + 3-Oxodecanoyl-CoA  (mitochondrial matrix)
   KEGG R03778

10. Octanoyl-CoA:acetyl-CoA C-acyltransferase [mitochondrial inner membrane], EC 2.3.1.16
   Acetyl-CoA + Octanoyl-CoA (n-C8:0CoA) <-> Coenzyme A + 3-Oxodecanoyl-CoA  (mitochondrial matrix)
   KEGG R03778

11. Lauroyl-CoA:acetyl-CoA C-acyltransferase [mitochondria], EC 2.3.1.16
   Acetyl-CoA + Dodecanoyl-CoA (n-C12:0CoA) <-> Coenzyme A + 3-Oxotetradecanoyl-CoA  (mitochondrial matrix)
   KEGG R03858

12. Lauroyl-CoA:acetyl-CoA C-acyltransferase [mitochondrial inner membrane], EC 2.3.1.16
   Acetyl-CoA + Dodecanoyl-CoA (n-C12:0CoA) <-> Coenzyme A + 3-Oxotetradecanoyl-CoA  (mitochondrial matrix)
   KEGG R03858

13. myristoyl-CoA:acetylCoA C-myristoyltransferase [mitochondrial inner membrane], EC 2.3.1.16
   Acetyl-CoA [mitochondrial matrix] + Tetradecanoyl-CoA (n-C14:0CoA) [membrane] <-> Coenzyme A [mitochondrial matrix] + 3-Oxohexadecanoyl-CoA [mitochondrial matrix]
   KEGG R03991

14. myristoyl-CoA:acetylCoA C-myristoyltransferase [mitochondria], EC 2.3.1.16
   Coenzyme A [mitochondrial matrix] + 3-Oxohexadecanoyl-CoA [mitochondrial matrix] -> Acetyl-CoA [mitochondrial matrix] + Tetradecanoyl-CoA (n-C14:0CoA) [membrane]
   KEGG R03991

15. Decanoyl-CoA:acetyl-CoA C-acyltransferase [mitochondria], EC 2.3.1.16
   Acetyl-CoA + Decanoyl-CoA (n-C10:0CoA) <-> Coenzyme A + 3-Oxododecanoyl-CoA  (mitochondrial matrix)
   KEGG R04742

16. Decanoyl-CoA:acetyl-CoA C-acyltransferase [mitochondrial inner membrane], EC 2.3.1.16
   Acetyl-CoA + Decanoyl-CoA (n-C10:0CoA) <-> Coenzyme A + 3-Oxododecanoyl-CoA  (mitochondrial matrix)
   KEGG R04742

17. trans-Tetradec-2-enoyl-CoA reductase [peroxisomal membrane], EC 1.3.1.38
   Nicotinamide adenine dinucleotide phosphate [peroxisomal matrix] + Tetradecanoyl-CoA (n-C14:0CoA) [membrane] -> Nicotinamide adenine dinucleotide phosphate - reduced [peroxisomal matrix] + H+ [peroxisomal matrix] + Trans-Tetradec-2-enoyl-CoA [membrane]
   KEGG R03989

18. acyl-CoA:NADP+ trans-2-oxidoreductase [mitochondrial inner membrane], EC 1.3.1.38
   Nicotinamide adenine dinucleotide phosphate + Acyl-CoA <-> Nicotinamide adenine dinucleotide phosphate - reduced + H+ + (2E)-2-Enoyl-CoA  (mitochondrial matrix)
   KEGG R07162

19. (3S)-3-Hydroxyacyl-CoA hydro-lyase [mitochondria], EC 4.2.1.17
   H2O + (2E)-2-Enoyl-CoA -> (S)-3-Hydroxyacyl-CoA  (mitochondrial matrix)
   KEGG R02685

20. (3S)-3-Hydroxyacyl-CoA:NAD+ oxidoreductase [mitochondria], EC 1.1.1.35, 1.1.1.211
   Nicotinamide adenine dinucleotide + (S)-3-Hydroxyacyl-CoA <-> Nicotinamide adenine dinucleotide - reduced + H+ + 3-Oxoacyl-CoA  (mitochondrial matrix)
   KEGG R01778

21. Acyl-CoA:acetyl-CoA C-acyltransferase [mitochondrial inner membrane], EC 2.3.1.16
   Coenzyme A + 3-Oxoacyl-CoA -> Acetyl-CoA + Acyl-CoA  (mitochondrial matrix)
   KEGG R00391